Cardiolipin Biosynthesis CL(10:0/14:0/i-15:0/16:0) (SMP0177683, PW179375)

Organism: Homo sapiens
Category: Metabolic

Description
Cardiolipin (CL) is an important component of the inner mitochondrial membrane where it constitutes about 20% of the total lipid composition. It is essential for the optimal function of numerous enzymes that are involved in mitochondrial energy metabolism (Wikipedia). Cardiolipin biosynthesis occurs mainly in the mitochondria, but there also exists an alternative synthesis route for CDP-diacylglycerol that takes place in the endoplasmic reticulum. This second route may supplement this pathway. All membrane-localized enzymes are coloured dark green in the image. First, dihydroxyacetone phosphate (or glycerone phosphate) from glycolysis is used by the cytosolic enzyme glycerol-3-phosphate dehydrogenase [NAD(+)] to synthesize sn-glycerol 3-phosphate. Second, the mitochondrial outer membrane enzyme glycerol-3-phosphate acyltransferase esterifies an acyl-group to the sn-1 position of sn-glycerol 3-phosphate to form 1-acyl-sn-glycerol 3-phosphate (lysophosphatidic acid or LPA). Third, the enzyme 1-acyl-sn-glycerol-3-phosphate acyltransferase converts LPA into phosphatidic acid (PA or 1,2-diacyl-sn-glycerol 3-phosphate) by esterifying an acyl-group to the sn-2 position of the glycerol backbone. PA is then transferred to the inner mitochondrial membrane to continue cardiolipin synthesis. Fourth, magnesium-dependent phosphatidate cytidylyltransferase catalyzes the conversion of PA into CDP-diacylglycerol. Fifth, CDP-diacylglycerol--glycerol-3-phosphate 3-phosphatidyltransferase synthesizes phosphatidylglycerophosphate (PGP). Sixth, phosphatidylglycerophosphatase and protein-tyrosine phosphatase dephosphorylates PGP to form phosphatidylglycerol (PG). Last, cardiolipin synthase catalyzes the synthesis of cardiolipin by transferring a phosphatidyl group from a second CDP-diacylglycerol to PG. It requires a divalent metal cation cofactor.

Proteins
Glycerol-3-phosphate dehydrogenase [NAD(+)], cytoplasmic (GPD1, P21695); 1-Acyl-sn-glycerol-3-phosphate acyltransferase epsilon (AGPAT5, Q9NUQ2); Phosphatidate cytidylyltransferase 2 (CDS2, O95674); CDP-diacylglycerol--glycerol-3-phosphate 3-phosphatidyltransferase, mitochondrial (PGS1, Q32NB8); Phosphatidylglycerophosphatase and protein-tyrosine phosphatase 1 (PTPMT1, Q8WUK0); Cardiolipin synthase (CRLS1, Q9UJA2); Glycerol-3-phosphate acyltransferase

Genes in the diagram
GPAM

Metabolites
CDP-DG(10:0/14:0); Coenzyme A; Cytidine monophosphate; Cytidine triphosphate; Decanoyl-CoA; Dihydroxyacetone phosphate; Glycerol 3-phosphate; Hydrogen Ion; LysoPA(10:0/0:0); NAD; NADH; PA(10:0/14:0); PG(16:0/16:0); PGP(10:0/14:0); Phosphate; Pyrophosphate; Tetradecanoyl-CoA ; Water

Reactions among these elements
1. Dihydroxyacetone phosphate + NADH => Glycerol 3-phosphate + NAD; catalyst: Glycerol-3-phosphate dehydrogenase [NAD(+)], cytoplasmic (GPD1)
2. Decanoyl-CoA + Glycerol 3-phosphate => Coenzyme A + LysoPA(10:0/0:0); catalyst: Glycerol-3-phosphate acyltransferase (GPAM), glycerol-3-phosphate acyltransferase
3. LysoPA(10:0/0:0) + Tetradecanoyl-CoA  => Coenzyme A + PA(10:0/14:0); catalyst: 1-Acyl-sn-glycerol-3-phosphate acyltransferase epsilon

References
PMID 16678169, PMID 21173190, PMID 22409430, PMID 18238778, PMID 24549054, PMID 7772607, PMID 14702039, PMID 17974005